De Novo Triacylglycerol Biosynthesis TG(22:0/14:0/i-21:0) (SMP0036078, PW036980)

Organism: Homo sapiens
Category: Metabolite Pathway / Metabolic

Description
A triglyceride (TG, triacylglycerol, TAG, or triacylglyceride) is an ester derived from glycerol and three fatty acids. Triglycerides are the main constituents of body fat in humans and other animals, as well as vegetable fat. They are also present in the blood to enable the bidirectional transference of adipose fat and blood glucose from the liver, and are a major component of human skin oils. (Wikipedia) De novo biosynthesis of triglycerides is also known as the phosphatidic acid pathway, and it is mainly associated with the liver and adipose tissue. All membrane-localized enzymes are coloured dark green in the image. First, dihydroxyacetone phosphate (or glycerone phosphate) from glycolysis is used by the cytosolic enzyme glycerol-3-phosphate dehydrogenase [NAD(+)] to synthesize sn-glycerol 3-phosphate. Second, the mitochondrial outer membrane enzyme glycerol-3-phosphate acyltransferase esterifies an acyl-group to the sn-1 position of sn-glycerol 3-phosphate to form 1-acyl-sn-glycerol 3-phosphate (lysophosphatidic acid or LPA). The next three steps are localized to the endoplasmic reticulum membrane. The enzyme 1-acyl-sn-glycerol-3-phosphate acyltransferase converts LPA into phosphatidic acid (1,2-diacyl-sn-glycerol 3-phosphate) by esterifying an acyl-group to the sn-2 position of the glycerol backbone. Next, magnesium-dependent phosphatidate phosphatase catalyzes the conversion of phosphatidic acid into diacylglycerol. Last, the enzyme diacylglycerol O-acyltransferase synthesizes triacylglycerol from diacylglycerol and a fatty acyl-CoA.

Proteins
Glycerol-3-phosphate acyltransferase 1, mitochondrial (GPAM, Q9HCL2); Glycerol-3-phosphate dehydrogenase [NAD(+)], cytoplasmic (GPD1, P21695); 1-acyl-sn-glycerol-3-phosphate acyltransferase alpha (AGPAT1, Q99943); Diacylglycerol O-acyltransferase 1 (DGAT1, O75907); Phosphatidate phosphatase LPIN1 (LPIN1, Q14693)

Metabolites
Coenzyme A; DG(22:0/14:0/0:0); Dihydroxyacetone phosphate; Docosanoyl-CoA; Glycerol 3-phosphate; Hydrogen Ion; Isoheneicosanoyl-CoA; LPA(22:0/0:0); NAD; NADH; PA(22:0/14:0); Phosphate; TG(22:0/14:0/i-21:0); Tetradecanoyl-CoA; Water

Reactions and transport
1. NADH + Dihydroxyacetone phosphate + Hydrogen Ion => NAD + Glycerol 3-phosphate; catalysed by Glycerol-3-phosphate dehydrogenase [NAD(+)], cytoplasmic (GPD1)
2. Docosanoyl-CoA + Glycerol 3-phosphate => Coenzyme A + LPA(22:0/0:0); catalysed by Glycerol-3-phosphate acyltransferase 1, mitochondrial (GPAM)
3. Tetradecanoyl-CoA + LPA(22:0/0:0) => Coenzyme A + PA(22:0/14:0); catalysed by 1-acyl-sn-glycerol-3-phosphate acyltransferase alpha (AGPAT1)
4. Water + PA(22:0/14:0) => DG(22:0/14:0/0:0) + Phosphate; catalysed by Phosphatidate phosphatase LPIN1 (LPIN1)
5. Isoheneicosanoyl-CoA + DG(22:0/14:0/0:0) => Coenzyme A + TG(22:0/14:0/i-21:0); catalysed by Diacylglycerol O-acyltransferase 1 (DGAT1)

Linked pathways
Glycolysis via Dihydroxyacetone phosphate

References
PMID 18238778, PMID 21873652, PMID 16214399, PMID 8944226, PMID 24549054, PMID 7772607, PMID 14702039, PMID 17974005